A KEGG organism pathway
Organism: Bifidobacterium breve 12L (Prokaryotes > Bacteria > Actinomycetota > Bifidobacterium) (part 2 of 4)
Genes are placed on KEGG's reference pathway by orthology. The organism may not use every step.

Reaction sequence 16
3. dTDP-4-oxo-6-deoxy-D-glucose <=> dTDP-4-dehydro-beta-L-rhamnose (R06514, EC 5.1.3.13). Catalysed by dTDP-4-dehydrorhamnose 3,5-epimerase/reductase: B12L_1738.
4. dTDP-4-dehydro-beta-L-rhamnose <=> dTDP-L-rhamnose. dTDP-L-rhamnose + NADP+ <=> dTDP-4-dehydro-beta-L-rhamnose + NADPH + H+ (R02777, EC 1.1.1.133). Catalysed by dTDP-4-dehydrorhamnose 3,5-epimerase/reductase: B12L_1738.

Reaction sequence 17
1. 3-Phospho-D-glycerate <=> 3-Phosphonooxypyruvate. 3-Phospho-D-glycerate + NAD+ <=> 3-Phosphonooxypyruvate + NADH + H+ (R01513, EC 1.1.1.95). Catalysed by D-3-phosphoglycerate dehydrogenase / 2-oxoglutarate reductase: serA (B12L_1214).
2. 3-Phosphonooxypyruvate <=> O-Phospho-L-serine. O-Phospho-L-serine + 2-Oxoglutarate <=> 3-Phosphonooxypyruvate + L-Glutamate (R04173, EC 2.6.1.52). Catalysed by phosphoserine aminotransferase: serC (B12L_1498).
3. O-Phospho-L-serine <=> L-Serine. O-Phospho-L-serine + H2O <=> L-Serine + Orthophosphate (R00582, EC 3.1.3.3). Catalysed by phosphoserine phosphatase: serB (B12L_1334), B12L_1441.

Reaction sequence 18
1. L-Glutamate <=> L-Glutamyl 5-phosphate. ATP + L-Glutamate <=> ADP + L-Glutamyl 5-phosphate (R00239, EC 2.7.2.11). Catalysed by glutamate 5-kinase: proB (B12L_1663).
2. L-Glutamyl 5-phosphate <=> L-Glutamate 5-semialdehyde. L-Glutamate 5-semialdehyde + Orthophosphate + NADP+ <=> L-Glutamyl 5-phosphate + NADPH + H+ (R03313, EC 1.2.1.41). Catalysed by glutamate-5-semialdehyde dehydrogenase: B12L_0639.
3. L-Glutamate 5-semialdehyde <=> (S)-1-Pyrroline-5-carboxylate. L-Glutamate 5-semialdehyde <=> (S)-1-Pyrroline-5-carboxylate + H2O (R03314). Non-enzymatic.
4. (S)-1-Pyrroline-5-carboxylate <=> L-Proline. L-Proline + NADP+ <=> (S)-1-Pyrroline-5-carboxylate + NADPH + H+ (R01251, EC 1.5.1.2). Catalysed by pyrroline-5-carboxylate reductase: proC (B12L_0753).

Reaction sequence 19
1. Carbamoyl phosphate + L-Ornithine <=> L-Citrulline. Carbamoyl phosphate + L-Ornithine <=> Orthophosphate + L-Citrulline (R01398, EC 2.1.3.3). Catalysed by ornithine carbamoyltransferase: argF (B12L_0604).
2. L-Citrulline + L-Aspartate <=> N-(L-Arginino)succinate. ATP + L-Citrulline + L-Aspartate <=> AMP + Diphosphate + N-(L-Arginino)succinate (R01954, EC 6.3.4.5). Catalysed by argininosuccinate synthase: B12L_0606.
3. N-(L-Arginino)succinate <=> L-Arginine + Fumarate. N-(L-Arginino)succinate <=> Fumarate + L-Arginine (R01086, EC 4.3.2.1). Catalysed by argininosuccinate lyase: argH (B12L_0611).

Reaction sequence 20
1. Acetyl-CoA <=> Acetyl phosphate. Acetyl-CoA + Orthophosphate <=> CoA + Acetyl phosphate (R00230, EC 2.3.1.8). Catalysed by phosphate acetyltransferase: pta (B12L_0697).
2. Acetyl phosphate <=> Acetate. ATP + Acetate <=> ADP + Acetyl phosphate (R00315, EC 2.7.2.1). Catalysed by acetate kinase: B12L_0696.

Reaction sequence 21
1. Starch <=> D-Glucose 1-phosphate. Starch + Orthophosphate <=> Amylose + D-Glucose 1-phosphate (R02111, EC 2.4.1.1). Catalysed by glycogen phosphorylase: B12L_0053, B12L_0777; 4-alpha-glucanotransferase: malQ (B12L_0107), malQ (B12L_1584); pullulanase: pulA (B12L_0114).
2. D-Glucose 1-phosphate <=> D-Glucose 6-phosphate (R08639, EC 5.4.2.2). Catalysed by phosphoglucomutase: pgm.

Reaction sequence 22 (genes listed for only part of it)
1. GTP <=> Formamidopyrimidine nucleoside triphosphate. GTP + H2O <=> Formamidopyrimidine nucleoside triphosphate (R00428, EC 3.5.4.16). Catalysed by GTP cyclohydrolase IA: folE (B12L_1419).
2. Formamidopyrimidine nucleoside triphosphate <=> 2,5-Diaminopyrimidine nucleoside triphosphate. Formamidopyrimidine nucleoside triphosphate + H2O <=> 2,5-Diaminopyrimidine nucleoside triphosphate + Formate (R05046, EC 3.5.4.16). Catalysed by GTP cyclohydrolase IA: folE.
3. 2,5-Diaminopyrimidine nucleoside triphosphate <=> 2,5-Diamino-6-(5'-triphosphoryl-3',4'-trihydroxy-2'-oxopentyl)-amino-4-oxopyrimidine (R05048, EC 3.5.4.16). Catalysed by GTP cyclohydrolase IA: folE.
4. 2,5-Diamino-6-(5'-triphosphoryl-3',4'-trihydroxy-2'-oxopentyl)-amino-4-oxopyrimidine <=> 7,8-Dihydroneopterin 3'-triphosphate. 7,8-Dihydroneopterin 3'-triphosphate + H2O <=> 2,5-Diamino-6-(5'-triphosphoryl-3',4'-trihydroxy-2'-oxopentyl)-amino-4-oxopyrimidine (R04639, EC 3.5.4.16). Catalysed by GTP cyclohydrolase IA: folE.
5. 7,8-Dihydroneopterin 3'-triphosphate <=> Dihydroneopterin phosphate. Reaction R04638. No gene is listed for this step.
6. Dihydroneopterin phosphate <=> 7,8-Dihydroneopterin. Reaction R04621. No gene is listed for this step.
7. 7,8-Dihydroneopterin <=> 6-(Hydroxymethyl)-7,8-dihydropterin. 7,8-Dihydroneopterin <=> Glycolaldehyde + 6-(Hydroxymethyl)-7,8-dihydropterin (R03504, EC 4.1.2.25). Catalysed by dihydroneopterin aldolase / 2-amino-4-hydroxy-6-hydroxymethyldihydropteridine diphosphokinase: B12L_1417.
8. 6-(Hydroxymethyl)-7,8-dihydropterin <=> 6-Hydroxymethyl-7,8-dihydropterin diphosphate. ATP + 6-(Hydroxymethyl)-7,8-dihydropterin <=> AMP + 6-Hydroxymethyl-7,8-dihydropterin diphosphate (R03503, EC 2.7.6.3). Catalysed by dihydroneopterin aldolase / 2-amino-4-hydroxy-6-hydroxymethyldihydropteridine diphosphokinase: B12L_1417.
9. From the product of step 7: 6-(Hydroxymethyl)-7,8-dihydropterin <=> Dihydropteroate. 6-(Hydroxymethyl)-7,8-dihydropterin + 4-Aminobenzoate <=> Dihydropteroate + H2O (R03066, EC 2.5.1.15). Catalysed by dihydropteroate synthase: folP (B12L_1418).
10. From the product of step 8: 6-Hydroxymethyl-7,8-dihydropterin diphosphate <=> Dihydropteroate. 6-Hydroxymethyl-7,8-dihydropterin diphosphate + 4-Aminobenzoate <=> Diphosphate + Dihydropteroate (R03067, EC 2.5.1.15). Catalysed by dihydropteroate synthase: folP.
11. Dihydropteroate <=> Dihydrofolate. ATP + Dihydropteroate + L-Glutamate <=> ADP + Orthophosphate + Dihydrofolate (R02237, EC 6.3.2.12, 6.3.2.17). Catalysed by dihydrofolate synthase / folylpolyglutamate synthase: B12L_1190.
12. Dihydrofolate <=> Tetrahydrofolate. Tetrahydrofolate + NAD+ <=> Dihydrofolate + NADH + H+ (R00936, EC 1.5.1.3). Catalysed by dihydrofolate reductase: B12L_1491. Alternatively: Tetrahydrofolate + NADP+ <=> Dihydrofolate + NADPH + H+ (R00939, EC 1.5.1.3). Catalysed by dihydrofolate reductase: B12L_1491.

Reaction sequence 23 (genes listed for only part of it)
1. Acetyl-CoA + Oxaloacetate <=> Citrate. Reaction R00351 (B12L_1387), as in step 1 of reaction sequence 8.
2. Citrate <=> Isocitrate. Reaction R01325 (acnA), as in step 2 of reaction sequence 8. Then: Reaction R01900 (acnA), as in step 2 of reaction sequence 8. Alternatively: Reaction R01324 (acnA), as in step 2 of reaction sequence 8.
3. Isocitrate <=> 2-Oxoglutarate. Reaction R01899 (B12L_1002), as in step 3 of reaction sequence 8. Then: Reaction R00268 (B12L_1002), as in step 3 of reaction sequence 8. Alternatively: Reaction R00267 (B12L_1002), as in step 3 of reaction sequence 8.
4. 2-Oxoglutarate + Enzyme N6-(lipoyl)lysine => [Dihydrolipoyllysine-residue succinyltransferase] S-succinyldihydrolipoyllysine. Reaction R00621 then R03316 or R01700. No gene is listed for this step.
5. [Dihydrolipoyllysine-residue succinyltransferase] S-succinyldihydrolipoyllysine => Succinyl-CoA + Enzyme N6-(dihydrolipoyl)lysine. Reaction R02570. No gene is listed for this step.
6. Enzyme N6-(dihydrolipoyl)lysine <=> Enzyme N6-(lipoyl)lysine. Enzyme N6-(dihydrolipoyl)lysine + NAD+ <=> Enzyme N6-(lipoyl)lysine + NADH + H+ (R07618, EC 1.8.1.4). Catalysed by dihydrolipoyl dehydrogenase: B12L_0590.
7. Succinyl-CoA <=> Succinate. ATP + Succinate + CoA <=> ADP + Orthophosphate + Succinyl-CoA (R00405, EC 6.2.1.5). Catalysed by succinyl-CoA synthetase alpha subunit: sucD (B12L_0938); succinyl-CoA synthetase beta subunit: sucC (B12L_0937).
8. Succinate <=> Fumarate. Quinone + Succinate <=> Hydroquinone + Fumarate (R02164, EC 1.3.5.1). Catalysed by succinate dehydrogenase flavoprotein subunit: B12L_0741; succinate dehydrogenase iron-sulfur subunit: B12L_0740.
9. Fumarate <=> (S)-Malate. Reaction R01082. No gene is listed for this step.
10. (S)-Malate <=> Oxaloacetate. Reaction R00342 or R00361. No gene is listed for this step.

Reaction sequence 24 (genes listed for only part of it)
1. CO2 + D-Ribulose 1,5-bisphosphate <=> 3-Phospho-D-glycerate. Reaction R00024. No gene is listed for this step.
2. 3-Phospho-D-glycerate <=> 3-Phospho-D-glyceroyl phosphate. Reaction R01512 (B12L_0914), as in step 3 of reaction sequence 10.
3. 3-Phospho-D-glyceroyl phosphate <=> D-Glyceraldehyde 3-phosphate. Reaction R01061 (gap), as in step 2 of reaction sequence 10.
4. D-Glyceraldehyde 3-phosphate <=> Glycerone phosphate. Reaction R01015 (tpiA), as in step 1 of reaction sequence 10.
5. D-Glyceraldehyde 3-phosphate + Glycerone phosphate <=> D-Fructose 1,6-bisphosphate. D-Fructose 1,6-bisphosphate <=> Glycerone phosphate + D-Glyceraldehyde 3-phosphate (R01068, EC 4.1.2.13). Catalysed by fructose-bisphosphate aldolase, class II: fbaA (B12L_0089).
6. D-Fructose 1,6-bisphosphate <=> D-Fructose 6-phosphate. Reaction R00762. No gene is listed for this step.
7. D-Fructose 6-phosphate + D-Glyceraldehyde 3-phosphate <=> D-Erythrose 4-phosphate + D-Xylulose 5-phosphate. Reaction R01067 (tkt), as in step 8 of reaction sequence 2.
8. D-Erythrose 4-phosphate + Glycerone phosphate <=> Sedoheptulose 1,7-bisphosphate. Sedoheptulose 1,7-bisphosphate <=> Glycerone phosphate + D-Erythrose 4-phosphate (R01829, EC 4.1.2.13). Catalysed by fructose-bisphosphate aldolase, class II: fbaA.
9. From the product of step 7: D-Erythrose 4-phosphate + D-Fructose 6-phosphate <=> Sedoheptulose 7-phosphate + D-Glyceraldehyde 3-phosphate. Reaction R08575 (tal), as in step 7 of reaction sequence 2.
10. From the product of step 8: Sedoheptulose 1,7-bisphosphate <=> Sedoheptulose 7-phosphate. Reaction R01845. No gene is listed for this step.
11. Sedoheptulose 7-phosphate + D-Glyceraldehyde 3-phosphate <=> D-Ribose 5-phosphate + D-Xylulose 5-phosphate. Reaction R01641 (tkt), as in step 6 of reaction sequence 2.
12. D-Ribose 5-phosphate <=> D-Ribulose 5-phosphate. Reaction R01056 (rpiA), as in step 5 of reaction sequence 2.
13. From the product of step 11: D-Xylulose 5-phosphate <=> D-Ribulose 5-phosphate. Reaction R01529 (rpe), as in step 4 of reaction sequence 2.
14. D-Ribulose 5-phosphate <=> D-Ribulose 1,5-bisphosphate. Reaction R01523. No gene is listed for this step.

Reaction sequence 25 (genes listed for only part of it)
1. 5-Phospho-alpha-D-ribose 1-diphosphate <=> 1-(5-Phospho-D-ribosyl)-ATP. 1-(5-Phospho-D-ribosyl)-ATP + Diphosphate <=> ATP + 5-Phospho-alpha-D-ribose 1-diphosphate (R01071, EC 2.4.2.17). Catalysed by ATP phosphoribosyltransferase: hisG (B12L_0961).
2. 1-(5-Phospho-D-ribosyl)-ATP <=> Phosphoribosyl-AMP. 1-(5-Phospho-D-ribosyl)-ATP + H2O <=> Phosphoribosyl-AMP + Diphosphate (R04035, EC 3.6.1.31). Catalysed by phosphoribosyl-ATP pyrophosphohydrolase: B12L_0962.
3. Phosphoribosyl-AMP <=> 5-(5-Phospho-D-ribosylaminoformimino)-1-(5-phosphoribosyl)-imidazole-4-carboxamide. Phosphoribosyl-AMP + H2O <=> 5-(5-Phospho-D-ribosylaminoformimino)-1-(5-phosphoribosyl)-imidazole-4-carboxamide (R04037, EC 3.5.4.19). Catalysed by phosphoribosyl-AMP cyclohydrolase: hisI (B12L_0989).
4. 5-(5-Phospho-D-ribosylaminoformimino)-1-(5-phosphoribosyl)-imidazole-4-carboxamide <=> N-(5'-Phospho-D-1'-ribulosylformimino)-5-amino-1-(5''-phospho-D-ribosyl)-4-imidazolecarboxamide (R04640, EC 5.3.1.16). Catalysed by phosphoribosyl isomerase A: B12L_1226.
5. N-(5'-Phospho-D-1'-ribulosylformimino)-5-amino-1-(5''-phospho-D-ribosyl)-4-imidazolecarboxamide <=> D-erythro-1-(Imidazol-4-yl)glycerol 3-phosphate. N-(5'-Phospho-D-1'-ribulosylformimino)-5-amino-1-(5''-phospho-D-ribosyl)-4-imidazolecarboxamide + L-Glutamine <=> D-erythro-1-(Imidazol-4-yl)glycerol 3-phosphate + 1-(5'-Phosphoribosyl)-5-amino-4-imidazolecarboxamide + L-Glutamate (R04558, EC 4.3.2.10). Catalysed by imidazole glycerol-phosphate synthase subunit HisF: hisF (B12L_0990); imidazole glycerol-phosphate synthase subunit HisH: hisH (B12L_1227).
6. D-erythro-1-(Imidazol-4-yl)glycerol 3-phosphate <=> 3-(Imidazol-4-yl)-2-oxopropyl phosphate. D-erythro-1-(Imidazol-4-yl)glycerol 3-phosphate <=> 3-(Imidazol-4-yl)-2-oxopropyl phosphate + H2O (R03457, EC 4.2.1.19). Catalysed by imidazoleglycerol-phosphate dehydratase: hisB (B12L_1229).
7. 3-(Imidazol-4-yl)-2-oxopropyl phosphate <=> L-Histidinol phosphate. L-Histidinol phosphate + 2-Oxoglutarate <=> 3-(Imidazol-4-yl)-2-oxopropyl phosphate + L-Glutamate (R03243, EC 2.6.1.9). Catalysed by histidinol-phosphate aminotransferase: B12L_1230.
8. L-Histidinol phosphate <=> L-Histidinol. Reaction R03013. No gene is listed for this step.
9. L-Histidinol <=> L-Histidinal. L-Histidinol + NAD+ <=> L-Histidinal + NADH + H+ (R03012, EC 1.1.1.23). Catalysed by histidinol dehydrogenase: hisD (B12L_1231).
10. L-Histidinal <=> L-Histidine. L-Histidinal + H2O + NAD+ <=> L-Histidine + NADH + H+ (R01163, EC 1.1.1.23). Catalysed by histidinol dehydrogenase: hisD.

Reaction sequence 26 (genes listed for only part of it)
1. D-Glyceraldehyde 3-phosphate + Pyruvate <=> 1-Deoxy-D-xylulose 5-phosphate. Pyruvate + D-Glyceraldehyde 3-phosphate <=> 1-Deoxy-D-xylulose 5-phosphate + CO2 (R05636, EC 2.2.1.7). Catalysed by 1-deoxy-D-xylulose-5-phosphate synthase: B12L_0483.
2. 1-Deoxy-D-xylulose 5-phosphate <=> 2-C-Methyl-D-erythritol 4-phosphate. 2-C-Methyl-D-erythritol 4-phosphate + NADP+ <=> 1-Deoxy-D-xylulose 5-phosphate + NADPH + H+ (R05688, EC 1.1.1.267). Catalysed by 1-deoxy-D-xylulose-5-phosphate reductoisomerase: dxr (B12L_0574).
3. 2-C-Methyl-D-erythritol 4-phosphate <=> 4-(Cytidine 5'-diphospho)-2-C-methyl-D-erythritol. 2-C-Methyl-D-erythritol 4-phosphate + CTP <=> 4-(Cytidine 5'-diphospho)-2-C-methyl-D-erythritol + Diphosphate (R05633, EC 2.7.7.60). Catalysed by 2-C-methyl-D-erythritol 4-phosphate cytidylyltransferase: B12L_1631.
4. 4-(Cytidine 5'-diphospho)-2-C-methyl-D-erythritol <=> 2-Phospho-4-(cytidine 5'-diphospho)-2-C-methyl-D-erythritol. 4-(Cytidine 5'-diphospho)-2-C-methyl-D-erythritol + ATP <=> 2-Phospho-4-(cytidine 5'-diphospho)-2-C-methyl-D-erythritol + ADP (R05634, EC 2.7.1.148). Catalysed by 4-diphosphocytidyl-2-C-methyl-D-erythritol kinase: B12L_1849.
5. 2-Phospho-4-(cytidine 5'-diphospho)-2-C-methyl-D-erythritol <=> 2-C-Methyl-D-erythritol 2,4-cyclodiphosphate. 2-Phospho-4-(cytidine 5'-diphospho)-2-C-methyl-D-erythritol <=> 2-C-Methyl-D-erythritol 2,4-cyclodiphosphate + CMP (R05637, EC 4.6.1.12). Catalysed by 2-C-methyl-D-erythritol 2,4-cyclodiphosphate synthase: ispF (B12L_0671).
6. 2-C-Methyl-D-erythritol 2,4-cyclodiphosphate <=> 1-Hydroxy-2-methyl-2-butenyl 4-diphosphate. 2-C-Methyl-D-erythritol 2,4-cyclodiphosphate + 2 Reduced ferredoxin <=> 1-Hydroxy-2-methyl-2-butenyl 4-diphosphate + H2O + 2 Oxidized ferredoxin (R08689, EC 1.17.7.1). Catalysed by (E)-4-hydroxy-3-methylbut-2-enyl-diphosphate synthase: ispG (B12L_0575). Alternatively: 1-Hydroxy-2-methyl-2-butenyl 4-diphosphate + H2O + Oxidized flavodoxin <=> 2-C-Methyl-D-erythritol 2,4-cyclodiphosphate + Reduced flavodoxin (R10859, EC 1.17.7.3). Catalysed by (E)-4-hydroxy-3-methylbut-2-enyl-diphosphate synthase: ispG.
7. 1-Hydroxy-2-methyl-2-butenyl 4-diphosphate <=> Isopentenyl diphosphate. 1-Hydroxy-2-methyl-2-butenyl 4-diphosphate + 2 Reduced ferredoxin + 2 H+ <=> Isopentenyl diphosphate + 2 Oxidized ferredoxin + H2O (R05884, EC 1.17.7.4). Catalysed by 4-hydroxy-3-methylbut-2-en-1-yl diphosphate reductase: B12L_1180.
8. Isopentenyl diphosphate <=> Dimethylallyl diphosphate. Reaction R01123. No gene is listed for this step.

Reaction sequence 27 (genes listed for only part of it)
1. Phosphoenolpyruvate + D-Erythrose 4-phosphate <=> 2-Dehydro-3-deoxy-D-arabino-heptonate 7-phosphate. Phosphoenolpyruvate + D-Erythrose 4-phosphate + H2O <=> 2-Dehydro-3-deoxy-D-arabino-heptonate 7-phosphate + Orthophosphate (R01826, EC 2.5.1.54). Catalysed by 3-deoxy-7-phosphoheptulonate synthase: B12L_1626, B12L_1627.
2. 2-Dehydro-3-deoxy-D-arabino-heptonate 7-phosphate <=> 3-Dehydroquinate. 2-Dehydro-3-deoxy-D-arabino-heptonate 7-phosphate <=> 3-Dehydroquinate + Orthophosphate (R03083, EC 4.2.3.4). Catalysed by shikimate kinase / 3-dehydroquinate synthase: B12L_0834.
3. 3-Dehydroquinate <=> 3-Dehydroshikimate. 3-Dehydroquinate <=> 3-Dehydroshikimate + H2O (R03084, EC 4.2.1.10). Catalysed by 3-dehydroquinate dehydratase II: aroQ (B12L_0835).
4. 3-Dehydroshikimate <=> Shikimate. Reaction R02413. No gene is listed for this step.
5. Shikimate <=> Shikimate 3-phosphate. ATP + Shikimate <=> ADP + Shikimate 3-phosphate (R02412, EC 2.7.1.71). Catalysed by shikimate kinase / 3-dehydroquinate synthase: B12L_0834.
6. Shikimate 3-phosphate <=> 5-O-(1-Carboxyvinyl)-3-phosphoshikimate. Phosphoenolpyruvate + Shikimate 3-phosphate <=> Orthophosphate + 5-O-(1-Carboxyvinyl)-3-phosphoshikimate (R03460, EC 2.5.1.19). Catalysed by 3-phosphoshikimate 1-carboxyvinyltransferase: aroA (B12L_0695).
7. 5-O-(1-Carboxyvinyl)-3-phosphoshikimate <=> Chorismate. 5-O-(1-Carboxyvinyl)-3-phosphoshikimate <=> Chorismate + Orthophosphate (R01714, EC 4.2.3.5). Catalysed by chorismate synthase: aroC (B12L_0833).

Reaction sequence 28 (genes listed for only part of it)
1. IMP <=> Xanthosine 5'-phosphate. IMP + NAD+ + H2O <=> Xanthosine 5'-phosphate + NADH + H+ (R01130, EC 1.1.1.205). Catalysed by IMP dehydrogenase: B12L_1001, guaB (B12L_1396).
2. Xanthosine 5'-phosphate <=> GMP. ATP + Xanthosine 5'-phosphate + Ammonia <=> AMP + Diphosphate + GMP (R01230, EC 6.3.5.2). Catalysed by GMP synthase (glutamine-hydrolysing): B12L_0324, guaA (B12L_0714). Alternatively: ATP + Xanthosine 5'-phosphate + L-Glutamine + H2O <=> AMP + Diphosphate + GMP + L-Glutamate (R01231, EC 6.3.5.2). Catalysed by GMP synthase (glutamine-hydrolysing): B12L_0324, guaA.
3. GMP <=> GDP. ATP + GMP <=> ADP + GDP (R00332, EC 2.7.4.8). Catalysed by guanylate kinase: gmk (B12L_0551).
4. GDP <=> GTP. Reaction R00330. No gene is listed for this step.

Reaction sequence 29 (genes listed for only part of it)
1. ADP <=> dADP. dADP + Thioredoxin disulfide + H2O <=> Thioredoxin + ADP (R02017, EC 1.17.4.1). Catalysed by ribonucleoside-diphosphate reductase alpha chain: nrdE (B12L_1841); ribonucleoside-diphosphate reductase beta chain: nrdF (B12L_1839).
2. dADP <=> dATP. Reaction R01137. No gene is listed for this step.
3. New starting compound: GDP <=> dGDP. dGDP + Thioredoxin disulfide + H2O <=> GDP + Thioredoxin (R02019, EC 1.17.4.1). Catalysed by ribonucleoside-diphosphate reductase alpha chain: nrdE; ribonucleoside-diphosphate reductase beta chain: nrdF.
4. dGDP <=> dGTP. Reaction R01857. No gene is listed for this step.
5. New starting compound: CDP <=> dCDP. dCDP + Thioredoxin disulfide + H2O <=> Thioredoxin + CDP (R02024, EC 1.17.4.1). Catalysed by ribonucleoside-diphosphate reductase alpha chain: nrdE; ribonucleoside-diphosphate reductase beta chain: nrdF.
6. dCDP <=> dCTP. Reaction R02326. No gene is listed for this step.
7. New starting compound: UDP <=> dUDP. dUDP + Thioredoxin disulfide + H2O <=> Thioredoxin + UDP (R02018, EC 1.17.4.1). Catalysed by ribonucleoside-diphosphate reductase alpha chain: nrdE; ribonucleoside-diphosphate reductase beta chain: nrdF.
8. dUDP <=> dUTP. Reaction R02331. No gene is listed for this step.

Reaction sequence 30
1. Acetyl-CoA <=> Malonyl-CoA. ATP + Acetyl-CoA + HCO3- <=> ADP + Orthophosphate + Malonyl-CoA (R00742, EC 6.4.1.2). Catalysed by acetyl-CoA/propionyl-CoA/long-chain acyl-CoA carboxylase, biotin carboxylase, biotin carboxyl carrier protein: B12L_1651.
2. Malonyl-CoA <=> Malonyl-[acyl-carrier protein]. Malonyl-CoA + Acyl-carrier protein <=> CoA + Malonyl-[acyl-carrier protein] (R01626, EC 2.3.1.-). Catalysed by fatty acid synthase, bacteria type: B12L_1649.
3. From the substrate of step 1: Acetyl-CoA <=> Acetyl-[acyl-carrier protein]. Acetyl-CoA + Acyl-carrier protein <=> CoA + Acetyl-[acyl-carrier protein] (R01624, EC 2.3.1.-). Catalysed by fatty acid synthase, bacteria type: B12L_1649.
4. Acetyl-[acyl-carrier protein] + Malonyl-[acyl-carrier protein] <=> Acetoacetyl-[acp]. Reaction R04355 (B12L_1649), as in step 1 of reaction sequence 1.

Reaction sequence 31 (genes listed for only part of it)
1. UDP <=> dUDP. Reaction R02018 (nrdE, nrdF), as in step 7 of reaction sequence 29.
2. dUDP <=> dUTP. Reaction R02331. No gene is listed for this step.
3. dUTP <=> dUMP. dUTP + H2O <=> dUMP + Diphosphate (R02100, EC 3.6.1.23). Catalysed by dUTP diphosphatase: dut (B12L_1099).
4. dUMP <=> dTMP. dUMP + 5,10-Methylenetetrahydrofolate <=> Dihydrofolate + dTMP (R02101, EC 2.1.1.45). Catalysed by thymidylate synthase: B12L_1492.
5. dTMP <=> dTDP. ATP + dTMP <=> ADP + dTDP (R02094, EC 2.7.4.9). Catalysed by dTMP kinase: tmk (B12L_0163).
6. dTDP <=> dTTP. Reaction R02093. No gene is listed for this step.

Reaction sequence 32
1. Chorismate <=> Prephenate (R01715, EC 5.4.99.5). Catalysed by chorismate mutase: B12L_0244; chorismate mutase / prephenate dehydratase: B12L_1154.
2. Prephenate <=> Phenylpyruvate. Prephenate <=> Phenylpyruvate + H2O + CO2 (R01373, EC 4.2.1.51). Catalysed by chorismate mutase / prephenate dehydratase: B12L_1154.
3. Phenylpyruvate <=> L-Phenylalanine. L-Phenylalanine + 2-Oxoglutarate <=> Phenylpyruvate + L-Glutamate (R00694, EC 2.6.1.1, 2.6.1.9). Catalysed by aspartate aminotransferase: B12L_1661; histidinol-phosphate aminotransferase: B12L_1230; aspartate aminotransferase: B12L_0908.

Reaction sequence 33
1. Chorismate <=> Prephenate. Reaction R01715 (B12L_0244, B12L_1154), as in step 1 of reaction sequence 32.
2. Prephenate <=> 3-(4-Hydroxyphenyl)pyruvate. Prephenate + NAD+ <=> 3-(4-Hydroxyphenyl)pyruvate + CO2 + NADH + H+ (R01728, EC 1.3.1.12). Catalysed by prephenate dehydrogenase: B12L_1153.
3. 3-(4-Hydroxyphenyl)pyruvate <=> L-Tyrosine. L-Tyrosine + 2-Oxoglutarate <=> 3-(4-Hydroxyphenyl)pyruvate + L-Glutamate (R00734, EC 2.6.1.1, 2.6.1.9). Catalysed by aspartate aminotransferase: B12L_1661; histidinol-phosphate aminotransferase: B12L_1230; aspartate aminotransferase: B12L_0908.

Reaction sequence 34
1. Dimethylallyl diphosphate + Isopentenyl diphosphate <=> Geranyl diphosphate. Dimethylallyl diphosphate + Isopentenyl diphosphate <=> Diphosphate + Geranyl diphosphate (R01658, EC 2.5.1.1). Catalysed by geranylgeranyl diphosphate synthase, type I: B12L_1115.
2. Geranyl diphosphate + Isopentenyl diphosphate <=> trans,trans-Farnesyl diphosphate. Geranyl diphosphate + Isopentenyl diphosphate <=> Diphosphate + trans,trans-Farnesyl diphosphate (R02003, EC 2.5.1.10). Catalysed by geranylgeranyl diphosphate synthase, type I: B12L_1115.
3. trans,trans-Farnesyl diphosphate + Isopentenyl diphosphate <=> Geranylgeranyl diphosphate. trans,trans-Farnesyl diphosphate + Isopentenyl diphosphate <=> Diphosphate + Geranylgeranyl diphosphate (R02061, EC 2.5.1.29). Catalysed by geranylgeranyl diphosphate synthase, type I: B12L_1115.

Reaction sequence 35 (genes listed for only part of it)
1. IMP <=> N6-(1,2-Dicarboxyethyl)-AMP. GTP + IMP + L-Aspartate <=> GDP + Orthophosphate + N6-(1,2-Dicarboxyethyl)-AMP (R01135, EC 6.3.4.4). Catalysed by adenylosuccinate synthase: B12L_0090.
2. N6-(1,2-Dicarboxyethyl)-AMP <=> AMP. N6-(1,2-Dicarboxyethyl)-AMP <=> Fumarate + AMP (R01083, EC 4.3.2.2). Catalysed by adenylosuccinate lyase: purB.
3. AMP <=> ADP. ATP + AMP <=> 2 ADP (R00127, EC 2.7.4.3). Catalysed by adenylate kinase: B12L_1548.
4. ADP <=> ATP. Reaction R00331. No gene is listed for this step.

Reaction sequence 36 (genes listed for only part of it)
1. UMP <=> UDP. ATP + UMP <=> ADP + UDP (R00158, EC 2.7.4.22). Catalysed by uridylate kinase: pyrH (B12L_0995).
2. UDP <=> UTP. Reaction R00156. No gene is listed for this step.
3. UTP <=> CTP. ATP + UTP + Ammonia <=> ADP + Orthophosphate + CTP (R00571, EC 6.3.4.2). Catalysed by CTP synthase: B12L_0836. Alternatively: ATP + UTP + L-Glutamine + H2O <=> ADP + Orthophosphate + CTP + L-Glutamate (R00573, EC 6.3.4.2). Catalysed by CTP synthase: B12L_0836.
4. CTP <=> CDP. Reaction R00570. No gene is listed for this step.

Reaction sequence 37 (genes listed for only part of it)
1. Tetrahydrofolate <=> 5,10-Methylenetetrahydrofolate. Reaction R00945. No gene is listed for this step.
2. 5,10-Methylenetetrahydrofolate <=> 5,10-Methenyltetrahydrofolate. 5,10-Methylenetetrahydrofolate + NADP+ <=> 5,10-Methenyltetrahydrofolate + NADPH (R01220, EC 1.5.1.5). Catalysed by methylenetetrahydrofolate dehydrogenase (NADP+) / methenyltetrahydrofolate cyclohydrolase: B12L_0676.
3. 5,10-Methenyltetrahydrofolate <=> 10-Formyltetrahydrofolate. 5,10-Methenyltetrahydrofolate + H2O <=> 10-Formyltetrahydrofolate + H+ (R01655, EC 3.5.4.9). Catalysed by methylenetetrahydrofolate dehydrogenase (NADP+) / methenyltetrahydrofolate cyclohydrolase: B12L_0676.
4. 10-Formyltetrahydrofolate <=> Tetrahydrofolate. Tetrahydrofolate + Formate + ATP <=> ADP + Orthophosphate + 10-Formyltetrahydrofolate (R00943, EC 6.3.4.3). Catalysed by formate--tetrahydrofolate ligase: B12L_0171.

Reaction sequence 38 (genes listed for only part of it)
1. Pantothenate <=> D-4'-Phosphopantothenate. ATP + Pantothenate <=> ADP + D-4'-Phosphopantothenate (R03018, EC 2.7.1.33). Catalysed by type III pantothenate kinase: B12L_0450.
2. D-4'-Phosphopantothenate <=> (R)-4'-Phosphopantothenoyl-L-cysteine. Reaction R04230 or R04231. No gene is listed for this step.
3. (R)-4'-Phosphopantothenoyl-L-cysteine <=> Pantetheine 4'-phosphate. Reaction R03269. No gene is listed for this step.
4. Pantetheine 4'-phosphate <=> Dephospho-CoA. ATP + Pantetheine 4'-phosphate <=> Diphosphate + Dephospho-CoA (R03035, EC 2.7.7.3). Catalysed by pantetheine-phosphate adenylyltransferase: coaD (B12L_0334).
5. Dephospho-CoA <=> CoA. ATP + Dephospho-CoA <=> ADP + CoA (R00130, EC 2.7.1.24). Catalysed by dephospho-CoA kinase: coaE (B12L_0678).

Reaction sequence 39 (genes listed for only part of it)
1. Pyruvate <=> (R)-2-Methylmalate. Reaction R07399. No gene is listed for this step.
2. (R)-2-Methylmalate <=> 2-Methylmaleate. (R)-2-Methylmalate <=> 2-Methylmaleate + H2O (R03896, EC 4.2.1.35). Catalysed by 3-isopropylmalate/(R)-2-methylmalate dehydratase large subunit: leuC; 3-isopropylmalate/(R)-2-methylmalate dehydratase small subunit: leuD.
3. 2-Methylmaleate <=> D-erythro-3-Methylmalate. 2-Methylmaleate + H2O <=> D-erythro-3-Methylmalate (R03898, EC 4.2.1.35). Catalysed by 3-isopropylmalate/(R)-2-methylmalate dehydratase large subunit: leuC; 3-isopropylmalate/(R)-2-methylmalate dehydratase small subunit: leuD.
4. D-erythro-3-Methylmalate <=> 2-Oxobutanoate. 2-Oxobutanoate + CO2 + NADH + H+ <=> D-erythro-3-Methylmalate + NAD+ (R00994, EC 1.1.1.85). Catalysed by 3-isopropylmalate dehydrogenase: B12L_0403.

Reaction sequence 40 (genes listed for only part of it)
1. D-Glucose 1-phosphate <=> ADP-glucose. ATP + D-Glucose 1-phosphate <=> Diphosphate + ADP-glucose (R00948, EC 2.7.7.27). Catalysed by glucose-1-phosphate adenylyltransferase: glgC (B12L_0844).
2. ADP-glucose <=> Amylose. Reaction R02421. No gene is listed for this step.
3. Amylose <=> Starch (R02110, EC 2.4.1.18). Catalysed by 1,4-alpha-glucan branching enzyme: glgB (B12L_0669).
4. Starch <=> Maltodextrin. Starch + n H2O <=> (n+1) Maltodextrin (R11261, EC 3.2.1.68). Catalysed by isoamylase: glgX (B12L_0687), glgX (B12L_1581).
5. Maltodextrin <=> 1-alpha-D-[(1->4)-alpha-D-Glucosyl](n-1)-alpha-D-glucopyranoside. Reaction R01824. No gene is listed for this step.
6. 1-alpha-D-[(1->4)-alpha-D-Glucosyl](n-1)-alpha-D-glucopyranoside <=> alpha,alpha-Trehalose. Reaction R11256. No gene is listed for this step.

Reaction sequence 41 (genes listed for only part of it)
1. L-Methionine <=> S-Adenosyl-L-methionine. Orthophosphate + Diphosphate + S-Adenosyl-L-methionine <=> ATP + L-Methionine + H2O (R00177, EC 2.5.1.6). Catalysed by S-adenosylmethionine synthetase: metK (B12L_1340).
2. S-Adenosyl-L-methionine <=> S-Adenosyl-L-homocysteine. Reaction R10404. No gene is listed for this step.
3. S-Adenosyl-L-homocysteine <=> S-Ribosyl-L-homocysteine. S-Adenosyl-L-homocysteine + H2O <=> S-Ribosyl-L-homocysteine + Adenine (R00194, EC 3.2.2.9). Catalysed by adenosylhomocysteine nucleosidase: mtnN (B12L_1625).
4. S-Ribosyl-L-homocysteine <=> L-Homocysteine. S-Ribosyl-L-homocysteine <=> (S)-4,5-Dihydroxypentane-2,3-dione + L-Homocysteine (R01291, EC 4.4.1.21). Catalysed by S-ribosylhomocysteine lyase: B12L_0459.
5. L-Homocysteine <=> L-Cystathionine. Reaction R10305. No gene is listed for this step.
6. L-Cystathionine <=> L-Cysteine. Reaction R01001. No gene is listed for this step.

Reaction sequence 42 (genes listed for only part of it)
1. 5-(2-Hydroxyethyl)-4-methylthiazole <=> 4-Methyl-5-(2-phosphooxyethyl)thiazole. ATP + 5-(2-Hydroxyethyl)-4-methylthiazole <=> ADP + 4-Methyl-5-(2-phosphooxyethyl)thiazole (R04448, EC 2.7.1.50). Catalysed by hydroxyethylthiazole kinase: B12L_1253.
2. New starting compound: 4-Amino-5-hydroxymethyl-2-methylpyrimidine <=> 4-Amino-2-methyl-5-(phosphooxymethyl)pyrimidine. ATP + 4-Amino-5-hydroxymethyl-2-methylpyrimidine <=> ADP + 4-Amino-2-methyl-5-(phosphooxymethyl)pyrimidine (R03471, EC 2.7.1.49). Catalysed by hydroxymethylpyrimidine/phosphomethylpyrimidine kinase: thiD (B12L_1256).
3. 4-Amino-2-methyl-5-(phosphooxymethyl)pyrimidine <=> 4-Amino-5-hydroxymethyl-2-methylpyrimidine diphosphate. ATP + 4-Amino-2-methyl-5-(phosphooxymethyl)pyrimidine <=> ADP + 4-Amino-5-hydroxymethyl-2-methylpyrimidine diphosphate (R04509, EC 2.7.4.7). Catalysed by hydroxymethylpyrimidine/phosphomethylpyrimidine kinase: thiD.
4. 4-Amino-5-hydroxymethyl-2-methylpyrimidine diphosphate + 4-Methyl-5-(2-phosphooxyethyl)thiazole <=> Thiamin monophosphate. Reaction R03223. No gene is listed for this step.

Reaction sequence 43 (genes listed for only part of it)
1. Decaprenol phosphate + UDP-N-acetyl-D-glucosamine <=> GlcNAc-pyrophosphoryldecaprenol. UDP-N-acetyl-D-glucosamine + Decaprenol phosphate <=> UMP + GlcNAc-pyrophosphoryldecaprenol (R12075, EC 2.7.8.35). Catalysed by UDP-GlcNAc:undecaprenyl-phosphate/decaprenyl-phosphate GlcNAc-1-phosphate transferase: B12L_1397.
2. GlcNAc-pyrophosphoryldecaprenol + dTDP-L-rhamnose <=> Rhamnosyl-N-acetyl-glucosaminyl-decaprenyl diphosphate. Reaction R12077. No gene is listed for this step.
3. Rhamnosyl-N-acetyl-glucosaminyl-decaprenyl diphosphate + UDP-alpha-D-galactofuranose <=> Glycolipid 3. UDP-alpha-D-galactofuranose + Rhamnosyl-N-acetyl-glucosaminyl-decaprenyl diphosphate <=> UDP + Glycolipid 3 (R12078, EC 2.4.1.287). Catalysed by rhamnopyranosyl-N-acetylglucosaminyl-diphospho-decaprenol beta-1,3/1,4-galactofuranosyltransferase: B12L_1268.
4. Glycolipid 3 <=> Glycolipid 4. UDP-alpha-D-galactofuranose + Glycolipid 3 <=> UDP + Glycolipid 4 (R12079, EC 2.4.1.287). Catalysed by rhamnopyranosyl-N-acetylglucosaminyl-diphospho-decaprenol beta-1,3/1,4-galactofuranosyltransferase: B12L_1268.
5. Glycolipid 4 <=> Glycolipid 5. Reaction R12080. No gene is listed for this step.

Further reactions
  Propanoyl-CoA <=> (S)-Methylmalonyl-CoA. ATP + Propanoyl-CoA + HCO3- <=> ADP + Orthophosphate + (S)-Methylmalonyl-CoA (R01859, EC 6.4.1.3). Catalysed by propionyl-CoA carboxylase beta subunit: B12L_1650; acetyl-CoA/propionyl-CoA/long-chain acyl-CoA carboxylase, biotin carboxylase, biotin carboxyl carrier protein: B12L_1651.
  Acetaldehyde <=> Acetyl-CoA. Acetaldehyde + CoA + NAD+ <=> Acetyl-CoA + NADH + H+ (R00228, EC 1.2.1.10). Catalysed by acetaldehyde dehydrogenase / alcohol dehydrogenase: adhE (B12L_1573).

This pathway is Metabolic pathways - Bifidobacterium breve 12L.
KEGG pathway bbre01100
